Penicillin and cephalosporin biosynthesis in Saccharomonospora viridis (strain ATCC 15386 / DSM 43017 / JCM 3036 / NBRC 12207 / P101)
Subsystem of Path2Models BMID000000140287, a genome-scale metabolic model of Saccharomonospora viridis (strain ATCC 15386 / DSM 43017 / JCM 3036 / NBRC 12207 / P101). It holds 1 reaction and 1 gene.
The model assigns no subsystems; reactions are grouped by the KEGG pathway of their KEGG reaction, so a group may be only a fragment of its pathway. Arrows are two-way because the pipeline did not curate directions.

1. Penicillin amidohydrolase (MNXR56509_i), EC 3.5.1.11
   H2O + penicillin <-> 6-aminopenicillanic acid zwitterion + fatty acid anion  (intracellular)
   Genes: Svir_21490